119856.8 (emmamglass/PATHGENN): Lysine degradation
Organism: Francisella tularensis subsp. tularensis
4 reactions and 3 genes.
The model file names no subsystems; reactions are grouped by the subsystem or pathway that their identifiers have in BiGG, VMH, KEGG or MetaCyc, so a group may be only a fragment of its pathway.
Identifiers like pbs:Plabr_0677 are KEGG genes, often of other species, which seem to stand in for this genome's matching genes.

1. L-Lysine 2,3-aminomutase, EC 5.4.3.2
   L-Lysine ⇌ L-beta-Lysine  (cytosol)
   Genes: pbs:Plabr_0677

2. glutarate-semialdehyde:NAD+ oxidoreductase, EC 1.2.1.20
   5-Oxopentanoate + H2O + NAD ⇌ Glutarate + NADH + 2 H+  (cytosol)
   Genes: ftd:AS84_587

3. Lysine Decarboxylase, EC 4.1.1.18
   L-Lysine + H+ → CO2 + Cadaverine  (cytosol)
   Genes: ftn:FTN_0504

4. L-2-Aminoadipate-6-Semialdehyde:Nadp+ 6-Oxidoreductase
   H2O + NADP + Allysine ⇌ NADPH + 2 H+ + L-2-Aminoadipate  (cytosol)

Genes: pbs:Plabr_0677, ftd:AS84_587, ftn:FTN_0504